Lipopolysaccharide biosynthesis - Yersinia pseudotuberculosis PA3606
KEGG pathway ypf00540
Organism: Yersinia pseudotuberculosis PA3606 (Prokaryotes > Bacteria > Enterobacteria > Yersinia)
Derived from the reference map by orthology, which does not show that the pathway is active here.
Class: Metabolism > Glycan biosynthesis and metabolism

## KDO2-lipid A biosynthesis, Raetz pathway, LpxL-LpxM type (module M00060, complete in this genome)
1. UDP-N-acetyl-alpha-D-glucosamine => UDP-3-O-(3-hydroxytetradecanoyl)-N-acetylglucosamine. (3R)-3-Hydroxytetradecanoyl-[acyl-carrier protein] + UDP-N-acetyl-alpha-D-glucosamine <=> Acyl-carrier protein + UDP-3-O-(3-hydroxytetradecanoyl)-N-acetylglucosamine (R04567, EC 2.3.1.129). Catalysed by UDP-N-acetylglucosamine acyltransferase: lpxA (BZ19_2369).
2. UDP-3-O-(3-hydroxytetradecanoyl)-N-acetylglucosamine => UDP-3-O-(3-hydroxytetradecanoyl)-D-glucosamine. UDP-3-O-(3-hydroxytetradecanoyl)-N-acetylglucosamine + H2O <=> UDP-3-O-(3-hydroxytetradecanoyl)-D-glucosamine + Acetate (R04587, EC 3.5.1.108). Catalysed by UDP-3-O-[3-hydroxymyristoyl] N-acetylglucosamine deacetylase: lpxC (BZ19_46).
3. UDP-3-O-(3-hydroxytetradecanoyl)-D-glucosamine => UDP-2,3-bis(3-hydroxytetradecanoyl)glucosamine. UDP-3-O-(3-hydroxytetradecanoyl)-D-glucosamine + (3R)-3-Hydroxytetradecanoyl-[acyl-carrier protein] <=> UDP-2,3-bis(3-hydroxytetradecanoyl)glucosamine + Acyl-carrier protein (R04550, EC 2.3.1.191). Catalysed by UDP-3-O-[3-hydroxymyristoyl] glucosamine N-acyltransferase: lpxD (BZ19_2371).
4. UDP-2,3-bis(3-hydroxytetradecanoyl)glucosamine => Lipid X. UDP-2,3-bis(3-hydroxytetradecanoyl)glucosamine + H2O <=> UMP + Lipid X (R04549, EC 3.6.1.54). Catalysed by UDP-2,3-diacylglucosamine hydrolase: lpxH (BZ19_391).
5. UDP-2,3-bis(3-hydroxytetradecanoyl)glucosamine + Lipid X => Lipid A disaccharide. UDP-2,3-bis(3-hydroxytetradecanoyl)glucosamine + Lipid X <=> UDP + Lipid A disaccharide (R04606, EC 2.4.1.182). Catalysed by lipid-A-disaccharide synthase: lpxB (BZ19_2368).
6. Lipid A disaccharide => 2,3,2'3'-Tetrakis(3-hydroxytetradecanoyl)-D-glucosaminyl-1,6-beta-D-glucosamine 1,4'-bisphosphate. ATP + Lipid A disaccharide <=> ADP + 2,3,2'3'-Tetrakis(3-hydroxytetradecanoyl)-D-glucosaminyl-1,6-beta-D-glucosamine 1,4'-bisphosphate (R04657, EC 2.7.1.130). Catalysed by tetraacyldisaccharide 4'-kinase: lpxK (BZ19_831).
7. 2,3,2'3'-Tetrakis(3-hydroxytetradecanoyl)-D-glucosaminyl-1,6-beta-D-glucosamine 1,4'-bisphosphate => 3-Deoxy-D-manno-octulosonyl-lipid IV(A). 2,3,2'3'-Tetrakis(3-hydroxytetradecanoyl)-D-glucosaminyl-1,6-beta-D-glucosamine 1,4'-bisphosphate + CMP-3-deoxy-D-manno-octulosonate <=> 3-Deoxy-D-manno-octulosonyl-lipid IV(A) + CMP (R04658, EC 2.4.99.12). Catalysed by 3-deoxy-D-manno-octulosonic-acid transferase: BZ19_3514.
8. 3-Deoxy-D-manno-octulosonyl-lipid IV(A) => KDO2-lipid IVA. 3-Deoxy-D-manno-octulosonyl-lipid IV(A) + CMP-3-deoxy-D-manno-octulosonate <=> KDO2-lipid IVA + CMP (R05074, EC 2.4.99.13). Catalysed by 3-deoxy-D-manno-octulosonic-acid transferase: BZ19_3514.
9. KDO2-lipid IVA => Lauroyl-KDO2-lipid IV(A). Dodecanoyl-[acyl-carrier protein] + KDO2-lipid IVA <=> Lauroyl-KDO2-lipid IV(A) + Acyl-carrier protein (R05146, EC 2.3.1.241). Catalysed by Kdo2-lipid IVA lauroyltransferase/acyltransferase: lpxL (BZ19_1851).
10. Lauroyl-KDO2-lipid IV(A) => KDO2-lipid A. Tetradecanoyl-[acp] + Lauroyl-KDO2-lipid IV(A) <=> KDO2-lipid A + Acyl-carrier protein (R05075, EC 2.3.1.243). Catalysed by lauroyl-Kdo2-lipid IVA myristoyltransferase: msbB (BZ19_1401).

## Further reactions
- 1-Dephospho-KDO2-lipid A => 1-PEtN-KDO2-lipid A. Phosphatidylethanolamine + 1-Dephospho-KDO2-lipid A <=> Diacylglycerol + 1-PEtN-KDO2-lipid A (R12202, EC 2.7.8.43). Catalysed by lipid A ethanolaminephosphotransferase: BZ19_1651.
- Undecaprenyl phosphate alpha-L-Ara4N + 2,3,2'3'-Tetrakis(3-hydroxytetradecanoyl)-D-glucosaminyl-1,6-beta-D-glucosamine 1,4'-bisphosphate => Lipid IIA. Undecaprenyl phosphate alpha-L-Ara4N + 2,3,2'3'-Tetrakis(3-hydroxytetradecanoyl)-D-glucosaminyl-1,6-beta-D-glucosamine 1,4'-bisphosphate <=> Lipid IIA + di-trans,poly-cis-Undecaprenyl phosphate (R09773, EC 2.4.2.43). Catalysed by 4-amino-4-deoxy-L-arabinose transferase: BZ19_1691.
- Lipid IIA => Lipid IIB. Palmitoylphosphatidylcholine + Lipid IIA <=> 2-Acyl-sn-glycero-3-phosphocholine + Lipid IIB (R12206, EC 2.3.1.251). Catalysed by lipid IVA palmitoyltransferase: BZ19_1049.
- 2,3,2'3'-Tetrakis(3-hydroxytetradecanoyl)-D-glucosaminyl-1,6-beta-D-glucosamine 1,4'-bisphosphate => Lipid IVB. Palmitoylphosphatidylcholine + 2,3,2'3'-Tetrakis(3-hydroxytetradecanoyl)-D-glucosaminyl-1,6-beta-D-glucosamine 1,4'-bisphosphate <=> 2-Acyl-sn-glycero-3-phosphocholine + Lipid IVB (R12187, EC 2.3.1.251). Catalysed by lipid IVA palmitoyltransferase: BZ19_1049.
- Undecaprenyl phosphate alpha-L-Ara4N + Lipid IVB => Lipid IIB. Undecaprenyl phosphate alpha-L-Ara4N + Lipid IVB <=> Lipid IIB + di-trans,poly-cis-Undecaprenyl phosphate (R12207, EC 2.4.2.43). Catalysed by 4-amino-4-deoxy-L-arabinose transferase: BZ19_1691.
- Deacyl-lipid IVA => Deacyl-lipid IVB. Palmitoylphosphatidylcholine + Deacyl-lipid IVA <=> 2-Acyl-sn-glycero-3-phosphocholine + Deacyl-lipid IVB (R12200, EC 2.3.1.251). Catalysed by lipid IVA palmitoyltransferase: BZ19_1049.
- KDO2-lipid IVA => (9Z)-Hexadec-9-enoyl-KDO2-lipid IV(A). Hexadecenoyl-[acyl-carrier protein] + KDO2-lipid IVA <=> (9Z)-Hexadec-9-enoyl-KDO2-lipid IV(A) + Acyl-carrier protein (R10906, EC 2.3.1.242). Catalysed by KDO2-lipid IV(A) palmitoleoyltransferase: lpxL (BZ19_3062).
- (9Z)-Hexadec-9-enoyl-KDO2-lipid IV(A) => Palmitoleoyl-myristoyl-KDO2-lipid A. Tetradecanoyl-[acp] + (9Z)-Hexadec-9-enoyl-KDO2-lipid IV(A) <=> Palmitoleoyl-myristoyl-KDO2-lipid A + Acyl-carrier protein (R12197, EC 2.3.1.243). Catalysed by lauroyl-Kdo2-lipid IVA myristoyltransferase: msbB.
- Undecaprenyl phosphate alpha-L-Ara4N + KDO2-lipid A => alpha-Kdo-(2->4)-alpha-Kdo-(2->6)-[4-P-L-Ara4N]-lipid A. KDO2-lipid A + Undecaprenyl phosphate alpha-L-Ara4N <=> alpha-Kdo-(2->4)-alpha-Kdo-(2->6)-[4-P-L-Ara4N]-lipid A + di-trans,poly-cis-Undecaprenyl phosphate (R09781, EC 2.4.2.43). Catalysed by 4-amino-4-deoxy-L-arabinose transferase: BZ19_1691.
- KDO2-lipid A => KDO2-lipid A 1-diphosphate. di-trans,poly-cis-Undecaprenyl diphosphate + KDO2-lipid A <=> di-trans,poly-cis-Undecaprenyl phosphate + KDO2-lipid A 1-diphosphate (R11186, EC 2.7.4.29). Catalysed by Kdo2-lipid A phosphotransferase: BZ19_717.
- KDO2-lipid A => PEtN-KDO2-lipid A. Phosphatidylethanolamine + KDO2-lipid A <=> 1,2-Diacyl-sn-glycerol + PEtN-KDO2-lipid A (R11204, EC 2.7.8.42). Catalysed by KDO II ethanolaminephosphotransferase: BZ19_3339.
- KDO2-lipid A => KDO2-lipid A 1-(2-aminoethyl diphosphate). Phosphatidylethanolamine + KDO2-lipid A <=> Diacylglycerol + KDO2-lipid A 1-(2-aminoethyl diphosphate) (R11555, EC 2.7.8.43). Catalysed by lipid A ethanolaminephosphotransferase: BZ19_1651.
- KDO2-lipid A 1-(2-aminoethyl diphosphate) => KDO2-lipid A 1,4'-bis(2-aminoethyl diphosphate). Phosphatidylethanolamine + KDO2-lipid A 1-(2-aminoethyl diphosphate) <=> Diacylglycerol + KDO2-lipid A 1,4'-bis(2-aminoethyl diphosphate) (R11557, EC 2.7.8.43). Catalysed by lipid A ethanolaminephosphotransferase: BZ19_1651.
- KDO2-lipid A => C16-KDO2-lipid A. Palmitoylphosphatidylcholine + KDO2-lipid A <=> 2-Acyl-sn-glycero-3-phosphocholine + C16-KDO2-lipid A (R12211, EC 2.3.1.251). Catalysed by lipid IVA palmitoyltransferase: BZ19_1049.
- D-Arabinose 5-phosphate => 3-Deoxy-D-manno-octulosonate 8-phosphate. 3-Deoxy-D-manno-octulosonate 8-phosphate + Orthophosphate <=> Phosphoenolpyruvate + D-Arabinose 5-phosphate + H2O (R03254, EC 2.5.1.55). Catalysed by 2-dehydro-3-deoxyphosphooctonate aldolase (KDO 8-P synthase): kdsA (BZ19_1362).
- 3-Deoxy-D-manno-octulosonate 8-phosphate => 3-Deoxy-D-manno-octulosonate. 3-Deoxy-D-manno-octulosonate 8-phosphate + H2O <=> 3-Deoxy-D-manno-octulosonate + Orthophosphate (R03350, EC 3.1.3.45). Catalysed by 3-deoxy-D-manno-octulosonate 8-phosphate phosphatase (KDO 8-P phosphatase): kdsC (BZ19_2981).
- 3-Deoxy-D-manno-octulosonate => CMP-3-deoxy-D-manno-octulosonate. CTP + 3-Deoxy-D-manno-octulosonate <=> Diphosphate + CMP-3-deoxy-D-manno-octulosonate (R03351, EC 2.7.7.38). Catalysed by 3-deoxy-manno-octulosonate cytidylyltransferase (CMP-KDO synthetase): kdsB (BZ19_835).
- Sedoheptulose 7-phosphate <=> D-glycero-beta-D-manno-Heptose 7-phosphate (R05645, EC 5.3.1.28). Catalysed by D-sedoheptulose 7-phosphate isomerase: gmhA (BZ19_242).
- D-glycero-beta-D-manno-Heptose 7-phosphate => D-glycero-beta-D-manno-Heptose 1,7-bisphosphate. ATP + D-glycero-beta-D-manno-Heptose 7-phosphate <=> ADP + D-glycero-beta-D-manno-Heptose 1,7-bisphosphate (R05646, EC 2.7.1.167). Catalysed by D-beta-D-heptose 7-phosphate kinase / D-beta-D-heptose 1-phosphate adenosyltransferase: rfaE1 (BZ19_2819).
- D-glycero-beta-D-manno-Heptose 1,7-bisphosphate => D-glycero-beta-D-manno-Heptose 1-phosphate. D-glycero-beta-D-manno-Heptose 1,7-bisphosphate + H2O <=> D-glycero-beta-D-manno-Heptose 1-phosphate + Orthophosphate (R05647, EC 3.1.3.82). Catalysed by D-glycero-D-manno-heptose 1,7-bisphosphate phosphatase: gmhB (BZ19_2350).
- D-glycero-beta-D-manno-Heptose 1-phosphate => ADP-D-glycero-beta-D-manno-heptose. ATP + D-glycero-beta-D-manno-Heptose 1-phosphate <=> Diphosphate + ADP-D-glycero-beta-D-manno-heptose (R05644, EC 2.7.7.70). Catalysed by D-beta-D-heptose 7-phosphate kinase / D-beta-D-heptose 1-phosphate adenosyltransferase: rfaE1.
- ADP-D-glycero-beta-D-manno-heptose <=> ADP-L-glycero-beta-D-manno-heptose (R05176, EC 5.1.3.20). Catalysed by ADP-L-glycero-D-manno-heptose 6-epimerase: rfaD (BZ19_3517).
- Sedoheptulose 7-phosphate <=> D-glycero-alpha-D-manno-Heptose 7-phosphate (R09769, EC 5.3.1.28). Catalysed by D-sedoheptulose 7-phosphate isomerase: gmhA.
- D-glycero-alpha-D-manno-Heptose 1,7-bisphosphate => D-glycero-alpha-D-manno-Heptose 1-phosphate. D-glycero-alpha-D-manno-Heptose 1,7-bisphosphate + H2O <=> D-glycero-alpha-D-manno-Heptose 1-phosphate + Orthophosphate (R09771, EC 3.1.3.83). Catalysed by D-glycero-D-manno-heptose 1,7-bisphosphate phosphatase: gmhB.
- Octadecanoyl-[acyl-carrier protein] + H. pylori KDO2-lipid IVA <=> Stearoyl-KDO2-lipid IVA + Acyl-carrier protein (R12193, EC 2.3.1.-). Catalysed by Kdo2-lipid IVA lauroyltransferase/acyltransferase: lpxL.
- D-Arabinose 5-phosphate <=> D-Ribulose 5-phosphate (R01530, EC 5.3.1.13). Catalysed by arabinose-5-phosphate isomerase: BZ19_2980.
- 3-Deoxy-D-manno-octulosonyl-lipid IV(A) + CMP-3-deoxy-D-manno-octulosonate <=> Di[3-deoxy-D-manno-octulosonyl]-lipid IV(A) + CMP (R06285, EC 2.4.99.13). Catalysed by 3-deoxy-D-manno-octulosonic-acid transferase: BZ19_3514.

## Other genes on the map
- waaC (BZ19_3515): lipopolysaccharide heptosyltransferase I [K02841; EC 2.4.99.23]
- waaF (BZ19_3516): lipopolysaccharide heptosyltransferase II [K02843; EC 2.4.99.24]
- rfaQ (BZ19_4062): putative lipopolysaccharide heptosyltransferase III [K02849; EC 2.4.99.25]

## Modules complete in this genome
- KDO2-lipid A biosynthesis, Raetz pathway, LpxL-LpxM type (M00060)
